Citric acid cycle in Staphylococcus pettenkoferi VCU012
Subsystem of AGORA 1.03 Staphylococcus pettenkoferi VCU012, a genome-scale metabolic model of Staphylococcus pettenkoferi VCU012. It holds 23 reactions and 24 genes.

1. Aconitase (ACONT), EC 4.2.1.3
   Citrate <=> Isocitrate  (cytosol)
   Genes: 904314.5.peg.1166

2. aconitase (half-reaction B, Isocitrate hydro-lyase) (ACONTb), EC 4.2.1.3
   cis-Aconitate + H2O <=> Isocitrate  (cytosol)
   Genes: g.28242.CDS.1769 and unknown gene

3. aconitase (half-reaction A, Citrate hydro-lyase) (ACONTa), EC 4.2.1.3
   Citrate <=> cis-Aconitate + H2O  (cytosol)
   Genes: g.28242.CDS.1769 and unknown gene

4. Oxaloacetate synthase, reversible (OAASr)
   Citrate + CoA + H+ <=> Acetyl-CoA + H2O + Oxaloacetate  (cytosol)
   Genes: 904314.5.peg.1838 or 904314.5.peg.305

5. Malate Dehydrogenase (MDH), EC 1.1.1.299, 1.1.1.37
   (S)-malate(2-) + NAD+ <=> H+ + NADH + Oxaloacetate  (cytosol)
   Genes: 904314.5.peg.2224

6. ITP oxaloacetate carboxy lyase adding ITP phosphoenolpyruvate forming, irreversible (OAACLi)
   ITP(3-) + Oxaloacetate => CO2 + IDP(3-) + Phosphoenolpyruvate  (cytosol)
   Genes: g.28242.CDS.1059

7. phosphoenolpyruvate carboxykinase (PPCKr)
   ATP + Oxaloacetate <=> ADP + CO2 + Phosphoenolpyruvate  (cytosol)
   Genes: 904314.5.peg.671

8. succinate dehyrdogenase (SUCD4)
   FADH2 + Ubiquinone-8 <=> FAD + Ubiquinol-8  (cytosol)
   Genes: (g.28242.CDS.2115 and g.28242.CDS.2105) or g.28242.CDS.2076

9. 3-Carboxy-1-hydroxypropyl-ThPP:lipoamide (3CARLPDH)
   3-Carboxy-1-hydroxypropyl-ThPP + lipoamide <=> S-Succinyldihydrolipoamide + Thiamine diphosphate  (cytosol)
   Genes: g.28242.CDS.767

10. 2-oxoglutarate dehydrogenase (r0163c)
   2-Oxoglutarate + H+ + Thiamine diphosphate => 3-Carboxy-1-hydroxypropyl-ThPP + CO2  (cytosol)
   Genes: g.28242.CDS.767

11. fumarate reductase (FRD2)
   Fumarate + Menaquinol 8 => Menaquinone 8 + Succinate  (cytosol)
   Genes: 904314.5.peg.1976 and 904314.5.peg.1977 and 904314.5.peg.1978

12. Malate dehydrogenase (menaquinone 8 as acceptor) (MDH3)
   (S)-malate(2-) + Menaquinone 8 => Menaquinol 8 + Oxaloacetate  (cytosol)
   Genes: 904314.5.peg.1253 or 904314.5.peg.1925

13. succinate dehydrogenase (irreversible) (menaquinone8) (SUCDimq)
   Menaquinone 8 + Succinate => Fumarate + Menaquinol 8  (cytosol)
   Genes: 904314.5.peg.1976 and 904314.5.peg.1977

14. fumarate reductase (FRD3), EC 1.3.99.1
   2-Demethylmenaquinol 8 + Fumarate => 2-Demethylmenaquinone 8 + Succinate  (cytosol)
   Genes: 904314.5.peg.1976 and 904314.5.peg.1977 and 904314.5.peg.1978

15. succinate dehydrogenase (SUCD1), EC 1.3.5.1
   FAD + Succinate <=> FADH2 + Fumarate  (cytosol)
   Genes: g.28242.CDS.2105 and g.28242.CDS.2076 and g.28242.CDS.2115

16. fumarate reductase (FRD7)
   Fumarate + Ubiquinol-8 => Ubiquinone-8 + Succinate  (cytosol)

17. succinate dehydrogenase (irreversible) (SUCDi)
   Ubiquinone-8 + Succinate => Fumarate + Ubiquinol-8  (cytosol)
   Genes: 904314.5.peg.1976 and 904314.5.peg.1977

18. Fumarase (FUM), EC 4.2.1.2
   Fumarate + H2O <=> (S)-malate(2-)  (cytosol)
   Genes: 904314.5.peg.257

19. (S)-Malate:FAD oxidoreductase, irreversible (MALFADOi)
   FAD + (S)-malate(2-) => FADH2 + Oxaloacetate  (cytosol)
   Genes: g.28242.CDS.1383 or g.28242.CDS.1424

20. Malate dehydrogenase (ubiquinone 8 as acceptor) (MDH2)
   (S)-malate(2-) + Ubiquinone-8 => Oxaloacetate + Ubiquinol-8  (cytosol)
   Genes: 904314.5.peg.1253 or 904314.5.peg.1925

21. succinyl-CoA synthetase (ADP-forming) (SUCOAS), EC 6.2.1.5
   ATP + CoA + Succinate <=> ADP + phosphate + Succinyl-CoA  (cytosol)
   Genes: 904314.5.peg.1579 or 904314.5.peg.1580

22. 2-oxoglutarate synthase (rev) (OOR2r)
   CO2 + Reduced ferredoxin + Succinyl-CoA <=> 2-Oxoglutarate + CoA + Oxidized ferredoxin + H+  (cytosol)
   Genes: 904314.5.peg.1538 or 904314.5.peg.1539

23. succinyl-CoA:enzyme N6-(dihydrolipoyl)lysine S-succinyltransferase, irreversible (r0556ci)
   dihydrolipoamide + Succinyl-CoA => S-Succinyldihydrolipoamide + CoA  (cytosol)
   Genes: g.28242.CDS.161